Glycerophospholipid metabolism in Lactobacillus antri DSM 16041
Subsystem of EMBL GEMs Lactobacillus antri DSM 16041, a genome-scale metabolic model of Lactobacillus antri DSM 16041. It holds 84 reactions and 6 genes.
The model file names no subsystems; reactions are grouped by the subsystem or pathway that their identifiers have in BiGG, VMH, KEGG or MetaCyc, so a group may be only a fragment of its pathway.

1. Acyl-(acyl carrier protein):phosphate acyltransferase (C12:0) (ACPPAT120)
   Dodecanoyl-ACP (n-C12:0ACP) + H+ + Phosphate -> Acyl carrier protein + Dodecanoly-phosphate (n-C12:0)  (cytosol)
   Genes: WP_040458690.1

2. Acyl-phosphate:glycerol-3-phosphate acyltransferase (C12:0) (APG3PAT120)
   Dodecanoly-phosphate (n-C12:0) + Glycerol 3-phosphate -> 1-dodecanoyl-sn-glycerol 3-phosphate + H+ + Phosphate  (cytosol)
   Genes: WP_007123224.1

3. 1-tetradecanoyl-sn-glycerol 3-phosphate O-acyltransferase (n-C12:0) (AGPAT120), EC 2.3.1.51
   1-dodecanoyl-sn-glycerol 3-phosphate + Dodecanoyl-ACP (n-C12:0ACP) -> Acyl carrier protein + 1,2-didodecanoyl-sn-glycerol 3-phosphate  (cytosol)

4. CDP-diacylglycerol synthetase (n-C12:0) (DASYN120), EC 2.7.7.41
   CTP + H+ + 1,2-didodecanoyl-sn-glycerol 3-phosphate -> CDP-1,2-didodecanoylglycerol + Diphosphate  (cytosol)
   Genes: WP_040459032.1

5. Phosphatidylserine syntase (n-C12:0) (PSSA120), EC 2.7.8.8
   CDP-1,2-didodecanoylglycerol + L-Serine -> CMP + H+ + Phosphatidylserine (didodecanoyl, n-C12:0)  (cytosol)

6. Phosphatidylserine decarboxylase (n-C12:0) (PSD120), EC 4.1.1.65
   H+ + Phosphatidylserine (didodecanoyl, n-C12:0) -> CO2 + Phosphatidylethanolamine (didodecanoyl, n-C12:0)  (cytosol)

7. Phosphatidate phosphatase (n-C12:0) (PAPA120)
   H2O + 1,2-didodecanoyl-sn-glycerol 3-phosphate -> 1,2-Diacyl-sn-glycerol (didodecanoyl, n-C12:0) + Phosphate  (cytosol)

8. Diacylglycerol kinase (n-C12:0) (DAGK120)
   1,2-Diacyl-sn-glycerol (didodecanoyl, n-C12:0) + ATP -> ADP + H+ + 1,2-didodecanoyl-sn-glycerol 3-phosphate  (cytosol)
   Genes: WP_007124163.1

9. Acyl-(acyl carrier protein):phosphate acyltransferase (C14:0) (ACPPAT140)
   H+ + Myristoyl-ACP (n-C14:0ACP) + Phosphate -> Acyl carrier protein + Tetradecanoyl-phosphate (n-C14:0)  (cytosol)
   Genes: WP_040458690.1

10. Acyl-phosphate:glycerol-3-phosphate acyltransferase (C14:0) (APG3PAT140)
   Glycerol 3-phosphate + Tetradecanoyl-phosphate (n-C14:0) -> 1-tetradecanoyl-sn-glycerol 3-phosphate + H+ + Phosphate  (cytosol)
   Genes: WP_007123224.1

11. 1-tetradecanoyl-sn-glycerol 3-phosphate O-acyltransferase (n-C14:0) (AGPAT140), EC 2.3.1.51
   1-tetradecanoyl-sn-glycerol 3-phosphate + Myristoyl-ACP (n-C14:0ACP) -> Acyl carrier protein + 1,2-ditetradecanoyl-sn-glycerol 3-phosphate  (cytosol)

12. CDP-diacylglycerol synthetase (n-C14:0) (DASYN140), EC 2.7.7.41
   CTP + H+ + 1,2-ditetradecanoyl-sn-glycerol 3-phosphate -> CDP-1,2-ditetradecanoylglycerol + Diphosphate  (cytosol)
   Genes: WP_040459032.1

13. Phosphatidylserine syntase (n-C14:0) (PSSA140)
   CDP-1,2-ditetradecanoylglycerol + L-Serine -> CMP + H+ + Phosphatidylserine (ditetradecanoyl, n-C14:0)  (cytosol)

14. Phosphatidylserine decarboxylase (n-C14:0) (PSD140)
   H+ + Phosphatidylserine (ditetradecanoyl, n-C14:0) -> CO2 + Phosphatidylethanolamine (ditetradecanoyl, n-C14:0)  (cytosol)

15. Phosphatidate phosphatase (n-C14:0) (PAPA140)
   H2O + 1,2-ditetradecanoyl-sn-glycerol 3-phosphate -> 1,2-Diacyl-sn-glycerol (ditetradecanoyl, n-C14:0) + Phosphate  (cytosol)

16. Diacylglycerol kinase (n-C14:0) (DAGK140)
   1,2-Diacyl-sn-glycerol (ditetradecanoyl, n-C14:0) + ATP -> ADP + H+ + 1,2-ditetradecanoyl-sn-glycerol 3-phosphate  (cytosol)
   Genes: WP_007124163.1

17. Acyl-(acyl carrier protein):phosphate acyltransferase (C14:1) (ACPPAT141)
   H+ + Phosphate + Cis-tetradec-7-enoyl-[acyl-carrier protein] (n-C14:1) -> Acyl carrier protein + Tetradecanoyl-phosphate (n-C14:1)  (cytosol)
   Genes: WP_040458690.1

18. Acylphosphatase (C14:1) (APH141)
   H2O + Tetradecanoyl-phosphate (n-C14:1) -> 2 H+ + Phosphate + Tetradecenoate (n-C14:1)  (cytosol)

19. 2-acyl-glycerophospho-ethanolamine acyltransferase (n-C14:1) (2AGPEAT141)
   2-Acyl-sn-glycero-3-phosphoethanolamine (n-C14:1) + ATP + Tetradecenoate (n-C14:1) -> AMP + Phosphatidylethanolamine (ditetradec-7-enoyl, n-C14:1) + Diphosphate  (cytosol)

20. Acyl-(acyl carrier protein):phosphate acyltransferase (C16:0) (ACPPAT160)
   H+ + Palmitoyl-ACP (n-C16:0ACP) + Phosphate -> Acyl carrier protein + Hexadecanoyl-phosphate (n-C16:0)  (cytosol)
   Genes: WP_040458690.1

21. Acyl-phosphate:glycerol-3-phosphate acyltransferase (C16:0) (APG3PAT160)
   Glycerol 3-phosphate + Hexadecanoyl-phosphate (n-C16:0) -> 1-hexadecanoyl-sn-glycerol 3-phosphate + H+ + Phosphate  (cytosol)
   Genes: WP_007123224.1

22. 1-hexadecanoyl-sn-glycerol 3-phosphate O-acyltransferase (n-C16:0) (AGPAT160), EC 2.3.1.51
   1-hexadecanoyl-sn-glycerol 3-phosphate + Palmitoyl-ACP (n-C16:0ACP) -> Acyl carrier protein + 1,2-dihexadecanoyl-sn-glycerol 3-phosphate  (cytosol)

23. CDP-diacylglycerol synthetase (n-C16:0) (DASYN160), EC 2.7.7.41
   CTP + H+ + 1,2-dihexadecanoyl-sn-glycerol 3-phosphate -> CDP-1,2-dihexadecanoylglycerol + Diphosphate  (cytosol)
   Genes: WP_040459032.1

24. Phosphatidylglycerol synthase (n-C16:0) (PGSA160), EC 2.7.8.5
   CDP-1,2-dihexadecanoylglycerol + Glycerol 3-phosphate -> CMP + H+ + Phosphatidylglycerophosphate (dihexadecanoyl, n-C16:0)  (cytosol)

25. Phosphatidylglycerol phosphate phosphatase (n-C16:0) (PGPP160), EC 3.1.3.27
   H2O + Phosphatidylglycerophosphate (dihexadecanoyl, n-C16:0) -> Phosphatidylglycerol (dihexadecanoyl, n-C16:0) + Phosphate  (cytosol)

26. Phosphatidate phosphatase (n-C16:0) (PAPA160), EC 3.1.3.4
   H2O + 1,2-dihexadecanoyl-sn-glycerol 3-phosphate -> 1,2-Diacyl-sn-glycerol (dihexadecanoyl, n-C16:0) + Phosphate  (cytosol)

27. Diacylglycerol kinase (n-C16:0) (DAGK160), EC 2.7.1.107
   1,2-Diacyl-sn-glycerol (dihexadecanoyl, n-C16:0) + ATP -> ADP + H+ + 1,2-dihexadecanoyl-sn-glycerol 3-phosphate  (cytosol)
   Genes: WP_007124163.1

28. Acyl-(acyl carrier protein):phosphate acyltransferase (C16:1) (ACPPAT161)
   H+ + Cis-hexadec-9-enoyl-[acyl-carrier protein] (n-C16:1) + Phosphate -> Acyl carrier protein + Hexadecanoyl-phosphate (n-C16:1)  (cytosol)
   Genes: WP_040458690.1

29. Acyl-phosphate:glycerol-3-phosphate acyltransferase (C16:1) (APG3PAT161)
   Glycerol 3-phosphate + Hexadecanoyl-phosphate (n-C16:1) -> 1-hexadec-9-enoyl-sn-glycerol 3-phosphate + H+ + Phosphate  (cytosol)
   Genes: WP_007123224.1

30. 1-hexadec-7-enoyl-sn-glycerol 3-phosphate O-acyltransferase (n-C16:1) (AGPAT161), EC 2.3.1.51
   1-hexadec-9-enoyl-sn-glycerol 3-phosphate + Cis-hexadec-9-enoyl-[acyl-carrier protein] (n-C16:1) -> Acyl carrier protein + 1,2-dihexadec-9-enoyl-sn-glycerol 3-phosphate  (cytosol)

31. CDP-diacylglycerol synthetase (n-C16:1) (DASYN161), EC 2.7.7.41
   CTP + H+ + 1,2-dihexadec-9-enoyl-sn-glycerol 3-phosphate -> CDP-1,2-dihexadec-9-enoylglycerol + Diphosphate  (cytosol)
   Genes: WP_040459032.1

32. CDP-Diacylglycerol pyrophostatase (n-C16:1) (CDAPPA161), EC 3.6.1.26
   CDP-1,2-dihexadec-9-enoylglycerol + H2O -> CMP + 2 H+ + 1,2-dihexadec-9-enoyl-sn-glycerol 3-phosphate  (cytosol)

33. Phosphatidate phosphatase (n-C16:1) (PAPA161)
   H2O + 1,2-dihexadec-9-enoyl-sn-glycerol 3-phosphate -> 1,2-Diacyl-sn-glycerol (dihexadec-9-enoyl, n-C16:1) + Phosphate  (cytosol)

34. Diacylglycerol kinase (n-C16:1) (DAGK161)
   1,2-Diacyl-sn-glycerol (dihexadec-9-enoyl, n-C16:1) + ATP -> ADP + H+ + 1,2-dihexadec-9-enoyl-sn-glycerol 3-phosphate  (cytosol)
   Genes: WP_007124163.1

35. Acyl-(acyl carrier protein):phosphate acyltransferase (C18:0) (ACPPAT180)
   H+ + Octadecanoyl-ACP (n-C18:0ACP) + Phosphate -> Acyl carrier protein + Octadecanoyl-phosphate (n-C18:0)  (cytosol)
   Genes: WP_040458690.1

36. Acyl-phosphate:glycerol-3-phosphate acyltransferase (C18:0) (APG3PAT180)
   Glycerol 3-phosphate + Octadecanoyl-phosphate (n-C18:0) -> 1-octadecanoyl-sn-glycerol 3-phosphate + H+ + Phosphate  (cytosol)
   Genes: WP_007123224.1

37. 1-octadecanoyl-sn-glycerol 3-phosphate O-acyltransferase (n-C18:0) (AGPAT180), EC 2.3.1.51
   1-octadecanoyl-sn-glycerol 3-phosphate + Octadecanoyl-ACP (n-C18:0ACP) -> Acyl carrier protein + 1,2-dioctadecanoyl-sn-glycerol 3-phosphate  (cytosol)

38. CDP-diacylglycerol synthetase (n-C18:0) (DASYN180), EC 2.7.7.41
   CTP + H+ + 1,2-dioctadecanoyl-sn-glycerol 3-phosphate -> CDP-1,2-dioctadecanoylglycerol + Diphosphate  (cytosol)
   Genes: WP_040459032.1

39. Phosphatidylserine syntase (n-C18:0) (PSSA180), EC 2.7.8.8
   CDP-1,2-dioctadecanoylglycerol + L-Serine -> CMP + H+ + Phosphatidylserine (dioctadecanoyl, n-C18:0)  (cytosol)

40. Phosphatidylserine decarboxylase (n-C18:0) (PSD180), EC 4.1.1.65
   H+ + Phosphatidylserine (dioctadecanoyl, n-C18:0) -> CO2 + Phosphatidylethanolamine (dioctadecanoyl, n-C18:0)  (cytosol)

41. Phosphatidate phosphatase (n-C18:0) (PAPA180)
   H2O + 1,2-dioctadecanoyl-sn-glycerol 3-phosphate -> 1,2-Diacyl-sn-glycerol (dioctadecanoyl, n-C18:0) + Phosphate  (cytosol)

42. Diacylglycerol kinase (n-C18:0) (DAGK180)
   1,2-Diacyl-sn-glycerol (dioctadecanoyl, n-C18:0) + ATP -> ADP + H+ + 1,2-dioctadecanoyl-sn-glycerol 3-phosphate  (cytosol)
   Genes: WP_007124163.1

43. Acyl-(acyl carrier protein):phosphate acyltransferase (C18:1) (ACPPAT181)
   H+ + Cis-octadec-11-enoyl-[acyl-carrier protein] (n-C18:1) + Phosphate -> Acyl carrier protein + Octadecanoyl-phosphate (n-C18:1)  (cytosol)
   Genes: WP_040458690.1

44. Acyl-phosphate:glycerol-3-phosphate acyltransferase (C18:1) (APG3PAT181)
   Glycerol 3-phosphate + Octadecanoyl-phosphate (n-C18:1) -> 1-octadec-11-enoyl-sn-glycerol 3-phosphate + H+ + Phosphate  (cytosol)
   Genes: WP_007123224.1

45. 1-octadec-7-enoyl-sn-glycerol 3-phosphate O-acyltransferase (n-C18:1) (AGPAT181), EC 2.3.1.51
   1-octadec-11-enoyl-sn-glycerol 3-phosphate + Cis-octadec-11-enoyl-[acyl-carrier protein] (n-C18:1) -> Acyl carrier protein + 1,2-dioctadec-11-enoyl-sn-glycerol 3-phosphate  (cytosol)

46. CDP-diacylglycerol synthetase (n-C18:1) (DASYN181), EC 2.7.7.41
   CTP + H+ + 1,2-dioctadec-11-enoyl-sn-glycerol 3-phosphate -> CDP-1,2-dioctadec-11-enoylglycerol + Diphosphate  (cytosol)
   Genes: WP_040459032.1

47. CDP-Diacylglycerol pyrophostatase (n-C18:1) (CDAPPA181), EC 3.6.1.26
   CDP-1,2-dioctadec-11-enoylglycerol + H2O -> CMP + 2 H+ + 1,2-dioctadec-11-enoyl-sn-glycerol 3-phosphate  (cytosol)

48. Phosphatidate phosphatase (n-C18:1) (PAPA181)
   H2O + 1,2-dioctadec-11-enoyl-sn-glycerol 3-phosphate -> 1,2-Diacyl-sn-glycerol (dioctadec-11-enoyl, n-C18:1) + Phosphate  (cytosol)

49. Diacylglycerol kinase (n-C18:1) (DAGK181)
   1,2-Diacyl-sn-glycerol (dioctadec-11-enoyl, n-C18:1) + ATP -> ADP + H+ + 1,2-dioctadec-11-enoyl-sn-glycerol 3-phosphate  (cytosol)
   Genes: WP_007124163.1

50. Lysophospholipase L2 (2-acylglycerophosphotidate, n-C12:0) (LPLIPAL2A120), EC 3.1.1.5
   2-dodecanoyl-sn-glycerol 3-phosphate + H2O -> Dodecanoate (n-C12:0) + Glycerol 3-phosphate + 2 H+  (cytosol)

51. Glycerol-3-phosphate acyltransferase (C12:0) (G3PAT120), EC 2.3.1.15
   Dodecanoyl-ACP (n-C12:0ACP) + Glycerol 3-phosphate -> 1-dodecanoyl-sn-glycerol 3-phosphate + Acyl carrier protein  (cytosol)
   Genes: WP_040458690.1

52. Glycerol-3-phosphate acyltransferase (C14:0) (G3PAT140), EC 2.3.1.15
   Glycerol 3-phosphate + Myristoyl-ACP (n-C14:0ACP) -> 1-tetradecanoyl-sn-glycerol 3-phosphate + Acyl carrier protein  (cytosol)
   Genes: WP_040458690.1

53. Glycerol-3-phosphate acyltransferase (C16:0) (G3PAT160), EC 2.3.1.15
   Glycerol 3-phosphate + Palmitoyl-ACP (n-C16:0ACP) -> 1-hexadecanoyl-sn-glycerol 3-phosphate + Acyl carrier protein  (cytosol)
   Genes: WP_007123224.1 or WP_040458690.1

54. Glycerol-3-phosphate acyltransferase (C16:1) (G3PAT161), EC 2.3.1.15
   Glycerol 3-phosphate + Cis-hexadec-9-enoyl-[acyl-carrier protein] (n-C16:1) -> 1-hexadec-9-enoyl-sn-glycerol 3-phosphate + Acyl carrier protein  (cytosol)
   Genes: WP_007123224.1 or WP_040458690.1

55. Glycerol-3-phosphate acyltransferase (C18:0) (G3PAT180), EC 2.3.1.15
   Glycerol 3-phosphate + Octadecanoyl-ACP (n-C18:0ACP) -> 1-octadecanoyl-sn-glycerol 3-phosphate + Acyl carrier protein  (cytosol)
   Genes: WP_007123224.1 or WP_040458690.1

56. Glycerol-3-phosphate acyltransferase (C18:1) (G3PAT181), EC 2.3.1.15
   Glycerol 3-phosphate + Cis-octadec-11-enoyl-[acyl-carrier protein] (n-C18:1) -> 1-octadec-11-enoyl-sn-glycerol 3-phosphate + Acyl carrier protein  (cytosol)
   Genes: WP_007123224.1 or WP_040458690.1

57. Glycerol-3-phosphate dehydrogenase (NAD) (G3PD1), EC 1.1.1.94
   Glycerol 3-phosphate + NAD+ <-> Dihydroxyacetone phosphate + H+ + NADH  (cytosol)
   Genes: WP_040458900.1

58. Lysophospholipase L2 (2-acylglycerophosphotidate, n-C14:0) (LPLIPAL2A140), EC 3.1.1.5
   2-tetradecanoyl-sn-glycerol 3-phosphate + H2O -> Glycerol 3-phosphate + 2 H+ + Tetradecanoate (n-C14:0)  (cytosol)

59. Lysophospholipase L2 (2-acylglycerophosphotidate, n-C16:1) (LPLIPAL2A161)
   2-hexadec-9-enoyl-sn-glycerol 3-phosphate + H2O -> Glycerol 3-phosphate + 2 H+ + Hexadecenoate (n-C16:1)  (cytosol)

60. 2-acyl-glycerophospho-ethanolamine acyltransferase (n-C16:1) (2AGPEAT161)
   2-Acyl-sn-glycero-3-phosphoethanolamine (n-C16:1) + ATP + Hexadecenoate (n-C16:1) -> AMP + Phosphatidylethanolamine (dihexadec-9enoyl, n-C16:1) + Diphosphate  (cytosol)

61. Lysophospholipase L2 (2-acylglycerophosphotidate, n-C18:0) (LPLIPAL2A180), EC 3.1.1.5
   2-octadecanoyl-sn-glycerol 3-phosphate + H2O -> Glycerol 3-phosphate + 2 H+ + Octadecanoate (n-C18:0)  (cytosol)

62. Lysophospholipase L2 (2-acylglycerophosphotidate, n-C18:1) (LPLIPAL2A181)
   2-octadec-11-enoyl-sn-glycerol 3-phosphate + H2O -> Glycerol 3-phosphate + 2 H+ + Octadecenoate (n-C18:1)  (cytosol)

63. Lysophospholipase L2 (2-acylglycerophosphoethanolamine, n-C12:0) (LPLIPAL2E120)
   2-Acyl-sn-glycero-3-phosphoethanolamine (n-C12:0) + H2O -> Dodecanoate (n-C12:0) + Sn-Glycero-3-phosphoethanolamine + H+  (cytosol)

64. Glycerophosphodiester phosphodiesterase (Glycerophosphoethanolamine) (GPDDA2), EC 3.1.4.46
   Sn-Glycero-3-phosphoethanolamine + H2O -> Ethanolamine + Glycerol 3-phosphate + H+  (cytosol)
   Genes: WP_007123662.1

65. Lysophospholipase L2 (2-acylglycerophosphoethanolamine, n-C14:0) (LPLIPAL2E140)
   2-Acyl-sn-glycero-3-phosphoethanolamine (n-C14:0) + H2O -> Sn-Glycero-3-phosphoethanolamine + H+ + Tetradecanoate (n-C14:0)  (cytosol)

66. Lysophospholipase L2 (2-acylglycerophosphoethanolamine, n-C18:0) (LPLIPAL2E180), EC 3.1.1.5
   2-Acyl-sn-glycero-3-phosphoethanolamine (n-C18:0) + H2O -> Sn-Glycero-3-phosphoethanolamine + H+ + Octadecanoate (n-C18:0)  (cytosol)

67. Lysophospholipase L2 (2-acylglycerophosphoglycerol, n-C16:0) (LPLIPAL2G160)
   2-Acyl-sn-glycero-3-phosphoglycerol (n-C16:0) + H2O -> Glycerophosphoglycerol + H+ + Hexadecanoate (n-C16:0)  (cytosol)

68. Glycerophosphodiester phosphodiesterase (Glycerophosphoglycerol) (GPDDA4), EC 3.1.4.46
   Glycerophosphoglycerol + H2O -> Glycerol + Glycerol 3-phosphate + H+  (cytosol)
   Genes: WP_007123662.1

69. Phospholipase A1 (phosphatidate, n-C12:0) (periplasm) (PLIPA1A120pp), EC 3.1.1.32
   H2O + 1,2-didodecanoyl-sn-glycerol 3-phosphate -> 2-dodecanoyl-sn-glycerol 3-phosphate + Dodecanoate (n-C12:0)  (periplasm)

70. Phospholipase A1 (phosphatidate, n-C14:0) (periplasm) (PLIPA1A140pp), EC 3.1.1.32
   H2O + 1,2-ditetradecanoyl-sn-glycerol 3-phosphate -> 2-tetradecanoyl-sn-glycerol 3-phosphate + Tetradecanoate (n-C14:0)  (periplasm)

71. Phospholipase A1 (phosphatidate, n-C16:1) (periplasm) (PLIPA1A161pp)
   H2O + 1,2-dihexadec-9-enoyl-sn-glycerol 3-phosphate -> 2-hexadec-9-enoyl-sn-glycerol 3-phosphate + Hexadecenoate (n-C16:1)  (periplasm)

72. Phospholipase A1 (phosphatidate, n-C18:0) (periplasm) (PLIPA1A180pp), EC 3.1.1.32
   H2O + 1,2-dioctadecanoyl-sn-glycerol 3-phosphate -> 2-octadecanoyl-sn-glycerol 3-phosphate + Octadecanoate (n-C18:0)  (periplasm)

73. Phospholipase A1 (phosphatidate, n-C18:1) (periplasm) (PLIPA1A181pp)
   H2O + 1,2-dioctadec-11-enoyl-sn-glycerol 3-phosphate -> 2-octadec-11-enoyl-sn-glycerol 3-phosphate + Octadecenoate (n-C18:1)  (periplasm)

74. Phospholipase A1 (phosphatidylethanolamine, n-C12:0) (periplasm) (PLIPA1E120pp)
   H2O + Phosphatidylethanolamine (didodecanoyl, n-C12:0) -> 2-Acyl-sn-glycero-3-phosphoethanolamine (n-C12:0) + Dodecanoate (n-C12:0) + H+  (periplasm)

75. Phospholipase A1 (phosphatidylethanolamine, n-C14:0) (periplasm) (PLIPA1E140pp)
   H2O + Phosphatidylethanolamine (ditetradecanoyl, n-C14:0) -> 2-Acyl-sn-glycero-3-phosphoethanolamine (n-C14:0) + H+ + Tetradecanoate (n-C14:0)  (periplasm)

76. Phospholipase A1 (phosphatidylethanolamine, n-C14:1) (periplasm) (PLIPA1E141pp)
   H2O + Phosphatidylethanolamine (ditetradec-7-enoyl, n-C14:1) -> 2-Acyl-sn-glycero-3-phosphoethanolamine (n-C14:1) + H+ + Tetradecenoate (n-C14:1)  (periplasm)

77. Phospholipase A1 (phosphatidylethanolamine, n-C16:1) (periplasm) (PLIPA1E161pp)
   H2O + Phosphatidylethanolamine (dihexadec-9enoyl, n-C16:1) -> 2-Acyl-sn-glycero-3-phosphoethanolamine (n-C16:1) + H+ + Hexadecenoate (n-C16:1)  (periplasm)

78. Phospholipase A1 (phosphatidylethanolamine, n-C18:0) (periplasm) (PLIPA1E180pp), EC 3.1.1.32
   H2O + Phosphatidylethanolamine (dioctadecanoyl, n-C18:0) -> 2-Acyl-sn-glycero-3-phosphoethanolamine (n-C18:0) + H+ + Octadecanoate (n-C18:0)  (periplasm)

79. Phospholipase A1 (phosphatidylglycerol, n-C16:0) (periplasm) (PLIPA1G160pp)
   H2O + Phosphatidylglycerol (dihexadecanoyl, n-C16:0) -> 2-Acyl-sn-glycero-3-phosphoglycerol (n-C16:0) + H+ + Hexadecanoate (n-C16:0)  (periplasm)

80. Phospholipase A2 (phosphatidate, n-C16:0) (periplasm) (PLIPA2A160pp), EC 3.1.1.4
   H2O + 1,2-dihexadecanoyl-sn-glycerol 3-phosphate -> 1-hexadecanoyl-sn-glycerol 3-phosphate + H+ + Hexadecanoate (n-C16:0)  (periplasm)

81. Lysophospholipase L1 (2-acylglycerophosphotidate, n-C16:0) (periplasm) (LPLIPAL1A160pp), EC 3.1.1.5
   1-hexadecanoyl-sn-glycerol 3-phosphate + H2O -> Glycerol 3-phosphate + H+ + Hexadecanoate (n-C16:0)  (periplasm)

82. Sulfite reductase (SO3R)
   5 H+ + 3 NADH + Sulfite -> 3 H2O + Hydrogen sulfide + 3 NAD+  (cytosol)

83. Diacylglycerol kinase (n-C14:1) (DAGK141)
   1,2-Diacyl-sn-glycerol (ditetradec-7-enoyl, n-C14:1) + ATP -> ADP + H+ + 1,2-ditetradec-7-enoyl-sn-glycerol 3-phosphate  (cytosol)
   Genes: WP_007124163.1

84. Phosphatidate phosphatase (n-C14:1) (PAPA141)
   H2O + 1,2-ditetradec-7-enoyl-sn-glycerol 3-phosphate -> 1,2-Diacyl-sn-glycerol (ditetradec-7-enoyl, n-C14:1) + Phosphate  (cytosol)

Genes: WP_040458690.1, WP_007123224.1, WP_007124163.1, WP_040459032.1, WP_040458900.1, WP_007123662.1